One subsystem of Roseibacterium-elongatum (paromita98/RECONSTRUCTION-OF-GENOME-SCALE-METABOLIC-MODEL), a genome-scale metabolic model of Roseicyclus elongatus: 20 reactions and 2 genes.

1. Palmitoyl-CoA hydrolase, EC 3.1.2.2
   H2O + Palmitoyl-CoA → H+ + CoA + Palmitate  (cytosol)

2. Dodecanoyl-[acyl-carrier-protein] hydrolase, EC 3.1.2.21
   H2O + Dodecanoyl-ACP → H+ + ACP + ddca  (cytosol)
   Genes: NZ_CP004372_1_597142_594761 or NZ_CP004372_1_613768_611693

3. fatty-acyl-ACP hydrolase, EC 3.1.2.14
   H2O + Decanoyl-ACP → H+ + ACP + Decanoate  (cytosol)

4. fatty-acyl-ACP hydrolase, EC 3.1.2.14
   H2O + Myristoyl-ACP → H+ + ACP + Myristic acid  (cytosol)

5. fatty-acyl-ACP hydrolase, EC 3.1.2.14
   H2O + Octanoyl-ACP → H+ + ACP + octanoate  (cytosol)

6. decanoyl-CoA hydrolase, EC 3.1.2.2
   H2O + Decanoyl-CoA → H+ + CoA + Decanoate  (cytosol)

7. lauroyl-CoA hydrolase, EC 3.1.2.2
   H2O + Lauroyl-CoA → H+ + CoA + ddca  (cytosol)

8. myristoyl-CoA hydrolase, EC 3.1.2.2
   H2O + Myristoyl-CoA → H+ + CoA + Myristic acid  (cytosol)

9. Stearoyl-CoA hydrolase, EC 3.1.2.2
   H2O + strcoa → H+ + CoA + ocdca  (cytosol)

10. fatty-acyl-ACP hydrolase, EC 3.1.2.14
   H2O + Octadecanoyl-ACP → H+ + ACP + ocdca  (cytosol)

11. Icosanoyl-CoA hydrolase, EC 3.1.2.2
   H2O + Icosanoyl-CoA → 2 H+ + CoA + Arachidic acid  (cytosol)

12. Oleoyl-CoA hydrolase, EC 3.1.2.2
   H2O + Oleoyl-CoA → H+ + CoA + Oleate  (cytosol)

13. Linoleoyl-CoA hydrolase, EC 3.1.2.2
   H2O + Linoleoyl-CoA → 2 H+ + CoA + Linoleate  (cytosol)

14. rxn11713, EC 3.1.2.2
   H2O + alpha-Linolenoyl-CoA → 2 H+ + CoA + Linolenate  (cytosol)

15. rxn11714, EC 3.1.2.2
   H2O + (5Z,8Z,11Z,14Z,17Z)-Icosapentaenoyl-CoA → 2 H+ + CoA + Eicosapentaenoic acid  (cytosol)

16. rxn11715, EC 3.1.2.2
   H2O + (4Z,7Z,10Z,13Z,16Z,19Z)-Docosahexaenoyl-CoA → 2 H+ + CoA + Docosahexaenoic acid  (cytosol)

17. rxn11716, EC 3.1.2.2
   H2O + gamma-Linolenoyl-CoA → 2 H+ + CoA + Gamolenic acid  (cytosol)

18. rxn11717, EC 3.1.2.2
   H2O + 8,11,14-Icosatrienoyl-CoA → 2 H+ + CoA + 8,11,14-Icosatrienoate  (cytosol)

19. rxn11718, EC 3.1.2.2
   H2O + Arachidonyl-CoA → 2 H+ + CoA + Arachidonate  (cytosol)

20. RXN-9548, EC 3.1.2.14
   H2O + Stearoyl-[acyl-carrier protein] → H+ + ACP + ocdca  (cytosol)

Genes: NZ_CP004372_1_597142_594761, NZ_CP004372_1_613768_611693

Subsystem: bacterial bioluminescence